GCA_900537995.1 (dienerlab/2026_strain_course): UDP-N-acetylmuramoyl-pentapeptide biosynthesis I (meso-diaminopimelate containing)
Organism: an organism or community that the file does not name
9 reactions and 8 genes.

reaction | equation | compartment | EC | gene rule | PMID
rxn00461_c0: Phosphoenolpyruvate:UDP-N-acetyl-D-glucosamine 1-carboxyvinyl-transferase | Phosphoenolpyruvate + UDP-N-acetylglucosamine -> Phosphate + UDP-N-acetylglucosamine enolpyruvate | cytosol | 2.5.1.7 | LR027880_1_3402 | -
rxn02284_c0: UDP-N-acetylmuramate:NADP+ oxidoreductase | H+ + NADH + UDP-N-acetylglucosamine enolpyruvate -> NAD + UDP-MurNAc | cytosol | 1.3.1.98 | LR027880_1_563 | -
rxn02286_c0: UDP-N-acetylmuramate:L-alanine ligase (ADP-forming) | ATP + L-Alanine + UDP-MurNAc -> Phosphate + H+ + ADP + UDP-N-acetylmuramoyl-L-alanine | cytosol | 6.3.2.8 | LR027880_1_3412 | -
rxn02008_c0: UDP-N-acetylmuramoyl-L-alanine:D-glutamate ligase(ADP-forming) | ATP + D-Glutamate + UDP-N-acetylmuramoyl-L-alanine -> Phosphate + H+ + ADP + UDP-N-acetylmuramoyl-L-alanyl-D-glutamate | cytosol | 6.3.2.9 | LR027880_1_1620 | -
rxn02011_c0: UDP-N-acetylmuramoyl-L-alanyl-D-glutamate:(L)-meso-2,6-diaminoheptanedioate gamma-ligase (ADP-forming) | ATP + meso-2,6-Diaminopimelate + UDP-N-acetylmuramoyl-L-alanyl-D-glutamate -> Phosphate + H+ + ADP + UDP-N-acetylmuramoyl-L-alanyl-D-gamma-glutamyl-meso-2-6-diaminopimelate | cytosol | 6.3.2.13 | LR027880_1_1372 or LR027880_1_2644 | -
rxn03164_c0: UDP-N-acetylmuramoyl-L-alanyl-D-glutamyl-meso-2,6-diaminoheptanedioate:D-alanyl-D-alanine ligase(ADP-forming) | ATP + Ala-Ala + UDP-N-acetylmuramoyl-L-alanyl-D-gamma-glutamyl-meso-2-6-diaminopimelate -> Phosphate + H+ + ADP + UDP-N-acetylmuramoyl-L-alanyl-D-glutamyl-6-carboxy-L-lysyl-D-alanyl- D-alanine | cytosol | 6.3.2.10 | LR027880_1_3306 | -
rxn02285_c0: UDP-N-acetylmuramate:NADP+ oxidoreductase | H+ + NADPH + UDP-N-acetylglucosamine enolpyruvate -> NADP + UDP-MurNAc | cytosol | 1.3.1.98 | LR027880_1_563 | -
rxn00851_c0: D-AlanineD-Alanine ligase (ADP-forming) | ATP + 2 D-Alanine -> Phosphate + H+ + ADP + Ala-Ala | cytosol | 6.3.2.4 | LR027880_1_3307 | -
rxn03140_c0: UDP-N-acetylmuramoyl-L-alanyl-D-glutamyl-L-lysine:alanyl-D-alanine ligase (ADP-forming) | ATP + Ala-Ala + UDP-N-acetylmuramoyl-L-alanyl-D-glutamyl-L-lysine -> Phosphate + H+ + ADP + UDP-N-acetylmuramoyl-L-alanyl-D-glutamyl-L-lysyl-D-alanyl-D-alanine | cytosol | 6.3.2.10 | LR027880_1_3306 | -

Genes: LR027880_1_3402, LR027880_1_3307, LR027880_1_1620, LR027880_1_1372, LR027880_1_2644, LR027880_1_563, LR027880_1_3412, LR027880_1_3306